One subsystem of Paracoccus_MinimalMedia_sMMO (Riemer1818/cattlelyst_models_2021), a genome-scale metabolic model of Paracoccus denitrificans: 12 reactions and 7 genes.
The model file names no subsystems; reactions are grouped by the subsystem or pathway that their identifiers have in BiGG, VMH, KEGG or MetaCyc, so a group may be only a fragment of its pathway.

1. rxn03012, EC 3.5.99.-
   L-2-Amino-6-oxopimelate => H2O + H+ + tetrahydrodipicolinate  (cytosol_0)
   Genes: unknown gene

2. Succinyl CoA 2 3 4 5 tetrahydropyridine 2 6 dicarboxylate N succinyltransferase, EC 2.3.1.117
   CoA + N-Succinyl-L-2-amino-6-oxopimelate <=> H2O + Succinyl-CoA + tetrahydrodipicolinate  (cytosol_0)
   Genes: fig|266.10.peg.2369 or fig|266.10.peg.2369

3. 2,3,4,5-tetrahydrodipicolinate:NAD+ 4-oxidoreductase, EC 1.17.1.8
   H2O + NAD + tetrahydrodipicolinate <=> NADH + H+ + (2S,4S)-4-Hydroxy-2,3,4,5-tetrahydrodipicolinate  (cytosol_0)

4. 4-hydroxy-tetrahydrodipicolinate synthase, EC 4.3.3.7
   Pyruvate + Prephenate <=> (2S,4S)-4-Hydroxy-2,3,4,5-tetrahydrodipicolinate + H2O + H+  (cytosol_0)

5. N6 L 1 3 Dicarboxypropyl L lysine NAD plus oxidoreductase L lysine forming, EC 1.5.1.7
   H2O + NAD + Saccharopine <=> NADH + 2-Oxoglutarate + L-Lysine + H+  (cytosol_0)
   Genes: fig|266.10.peg.2470

6. L-2-Aminoadipate:2-oxoglutarate aminotransferase, EC 2.6.1.39
   2-Oxoglutarate + L-2-Aminoadipate <=> L-Glutamate + 2-Oxoadipate  (cytosol_0)
   Genes: fig|266.10.peg.2152

7. N-succinyldiaminopimelate aminotransferase, EC 2.6.1.17
   2-Oxoglutarate + N-Succinyl-L-2,6-diaminopimelate <=> L-Glutamate + N-Succinyl-L-2-amino-6-oxopimelate  (cytosol_0)

8. meso 2 6 diaminoheptanedioate carboxy lyase L lysine forming, EC 4.1.1.20
   H+ + meso-2,6-Diaminopimelate <=> CO2 + L-Lysine  (cytosol_0)
   Genes: fig|266.10.peg.2705 or fig|266.10.peg.3142

9. N-Succinyl-LL-2,6-diaminoheptanedioate amidohydrolase, EC 3.5.1.18
   H2O + N-Succinyl-L-2,6-diaminopimelate <=> Succinate + LL-2,6-Diaminopimelate  (cytosol_0)
   Genes: fig|266.10.peg.3683

10. LL-2,6-Diaminoheptanedioate 2-epimerase, EC 5.1.1.7
   LL-2,6-Diaminopimelate <=> meso-2,6-Diaminopimelate  (cytosol_0)
   Genes: fig|266.10.peg.1352

11. UDP N acetylmuramoyl L alanyl D glutamate L meso 2 6 diaminoheptanedioate gamma ligase ADP forming, EC 6.3.2.13
   ATP + meso-2,6-Diaminopimelate + UDP-N-acetylmuramoyl-L-alanyl-D-glutamate => Phosphate + ADP + H+ + UDP-N-acetylmuramoyl-L-alanyl-D-gamma-glutamyl-meso-2-6-diaminopimelate  (cytosol_0)
   Genes: unknown gene

12. UDP N acetylmuramoyl L alanyl D glutamyl meso 2 6 diaminoheptanedioate D alanyl D alanine ligaseADP forming, EC 6.3.2.10, 6.3.2.15
   UDP-N-acetylmuramoyl-L-alanyl-D-gamma-glutamyl-meso-2-6-diaminopimelate + Ala-Ala + ATP => UDP-N-acetylmuramoyl-L-alanyl-D-glutamyl-6-carboxy-L-lysyl-D-alanyl- D-alanine + H+ + Phosphate + ADP  (cytosol_0)
   Genes: unknown gene

Subsystem: Lysine biosynthesis